A KEGG organism pathway
Organism: Blautia hydrogenotrophica (Prokaryotes > Bacteria > Clostridia > Blautia) (part 1 of 2)
The steps and any description are KEGG's general ones. This genome's genes are matched to them by orthology.

Reaction sequence 1:
(1) D-Fructose 6-phosphate + D-Glyceraldehyde 3-phosphate <=> D-Erythrose 4-phosphate + D-Xylulose 5-phosphate (R01067, EC 2.2.1.1). Catalysed by transketolase: aptA_1 (BLHYD_08750), aptB_1 (BLHYD_08760), aptA_2 (BLHYD_09660), aptB_2 (BLHYD_09670), aptB_3 (BLHYD_27500), aptA_3 (BLHYD_27510), aptB_4 (BLHYD_30450), aptA_4 (BLHYD_30460).
(2) D-Erythrose 4-phosphate + D-Fructose 6-phosphate <=> Sedoheptulose 7-phosphate + D-Glyceraldehyde 3-phosphate. Sedoheptulose 7-phosphate + D-Glyceraldehyde 3-phosphate <=> D-Erythrose 4-phosphate + D-Fructose 6-phosphate (R08575, EC 2.2.1.2). Catalysed by transaldolase: tal (BLHYD_30470).
(3) Sedoheptulose 7-phosphate + D-Glyceraldehyde 3-phosphate <=> D-Ribose 5-phosphate + D-Xylulose 5-phosphate (R01641, EC 2.2.1.1). Catalysed by transketolase: aptA_1, aptB_1, aptA_2, aptB_2, aptB_3, aptA_3, aptB_4, aptA_4.
(4) D-Xylulose 5-phosphate <=> D-Ribulose 5-phosphate. D-Ribulose 5-phosphate <=> D-Xylulose 5-phosphate (R01529, EC 5.1.3.1). Catalysed by ribulose-phosphate 3-epimerase: rpe (BLHYD_27910).
(5) D-Ribulose 5-phosphate <=> D-Ribose 5-phosphate. D-Ribose 5-phosphate <=> D-Ribulose 5-phosphate (R01056, EC 5.3.1.6). Catalysed by ribose 5-phosphate isomerase B: ywlF (BLHYD_07970).

Reaction sequence 2:
(1) D-Galacturonate <=> D-Tagaturonate (R01983, EC 5.3.1.12). Catalysed by glucuronate isomerase: uxaC (BLHYD_13990).
(2) D-Tagaturonate <=> D-Altronate. D-Altronate + NAD+ <=> D-Tagaturonate + NADH + H+ (R02555, EC 1.1.1.58). Catalysed by tagaturonate reductase: uxaB (BLHYD_05530).
(3) D-Altronate <=> 2-Dehydro-3-deoxy-D-gluconate. D-Altronate <=> 2-Dehydro-3-deoxy-D-gluconate + H2O (R01540, EC 4.2.1.7). Catalysed by altronate hydrolase: uxaA (BLHYD_05540).
(4) 2-Dehydro-3-deoxy-D-gluconate <=> 2-Dehydro-3-deoxy-6-phospho-D-gluconate. ATP + 2-Dehydro-3-deoxy-D-gluconate <=> ADP + 2-Dehydro-3-deoxy-6-phospho-D-gluconate (R01541, EC 2.7.1.45). Catalysed by 2-dehydro-3-deoxygluconokinase: kdgK_1 (BLHYD_14070), kdgK_2 (BLHYD_14080), kdgK_3 (BLHYD_18380), kdgK_4 (BLHYD_31970).
(5) 2-Dehydro-3-deoxy-6-phospho-D-gluconate <=> Pyruvate + D-Glyceraldehyde 3-phosphate. 2-Dehydro-3-deoxy-6-phospho-D-gluconate <=> D-Glyceraldehyde 3-phosphate + Pyruvate (R05605, EC 4.1.2.14). Catalysed by 2-dehydro-3-deoxyphosphogluconate aldolase / (4S)-4-hydroxy-2-oxoglutarate aldolase: eda_1 (BLHYD_14090), BLHYD_18400, eda_2 (BLHYD_32070).

Reaction sequence 3:
(1) Acetyl-CoA <=> Acetyl phosphate. Acetyl-CoA + Orthophosphate <=> CoA + Acetyl phosphate (R00230, EC 2.3.1.8). Catalysed by phosphate acetyltransferase: pta_3 (BLHYD_14900).
(2) Acetyl phosphate <=> Acetate. ATP + Acetate <=> ADP + Acetyl phosphate (R00315, EC 2.7.2.1). Catalysed by acetate kinase: ackA (BLHYD_14910).

Reaction sequence 4 (genes listed for only part of it):
(1) CO2 + D-Ribulose 1,5-bisphosphate <=> 3-Phospho-D-glycerate. Reaction R00024. No gene is listed for this step.
(2) 3-Phospho-D-glycerate <=> 3-Phospho-D-glyceroyl phosphate. ATP + 3-Phospho-D-glycerate <=> ADP + 3-Phospho-D-glyceroyl phosphate (R01512, EC 2.7.2.3). Catalysed by phosphoglycerate kinase: pgk (BLHYD_20440).
(3) 3-Phospho-D-glyceroyl phosphate <=> D-Glyceraldehyde 3-phosphate. D-Glyceraldehyde 3-phosphate + Orthophosphate + NAD+ <=> 3-Phospho-D-glyceroyl phosphate + NADH + H+ (R01061, EC 1.2.1.12). Catalysed by glyceraldehyde 3-phosphate dehydrogenase (phosphorylating): gap (BLHYD_20450).
(4) D-Glyceraldehyde 3-phosphate <=> Glycerone phosphate (R01015, EC 5.3.1.1). Catalysed by triosephosphate isomerase (TIM): tpiA_1 (BLHYD_20430), tpiA_2 (BLHYD_28970).
(5) D-Glyceraldehyde 3-phosphate + Glycerone phosphate <=> D-Fructose 1,6-bisphosphate. D-Fructose 1,6-bisphosphate <=> Glycerone phosphate + D-Glyceraldehyde 3-phosphate (R01068, EC 4.1.2.13). Catalysed by fructose-bisphosphate aldolase, class I: fda (BLHYD_16720); fructose-bisphosphate aldolase, class II: fba_1 (BLHYD_07720), fba_2 (BLHYD_15100), cbbA (BLHYD_28990), ydjI (BLHYD_32680); fructose-bisphosphate aldolase, class I: lsrF (BLHYD_04750).
(6) D-Fructose 1,6-bisphosphate <=> D-Fructose 6-phosphate. D-Fructose 1,6-bisphosphate + H2O <=> D-Fructose 6-phosphate + Orthophosphate (R00762, EC 3.1.3.11). Catalysed by fructose-1,6-bisphosphatase III: fbp (BLHYD_12910).
(7) D-Fructose 6-phosphate + D-Glyceraldehyde 3-phosphate <=> D-Erythrose 4-phosphate + D-Xylulose 5-phosphate. Reaction R01067 (aptA_1, aptB_1, aptA_2, aptB_2, aptB_3, aptA_3, aptB_4, aptA_4), as in step 1 of reaction sequence 1.
(8) D-Erythrose 4-phosphate + Glycerone phosphate <=> Sedoheptulose 1,7-bisphosphate. Sedoheptulose 1,7-bisphosphate <=> Glycerone phosphate + D-Erythrose 4-phosphate (R01829, EC 4.1.2.13). Catalysed by fructose-bisphosphate aldolase, class I: fda; fructose-bisphosphate aldolase, class II: fba_1, fba_2, cbbA, ydjI; fructose-bisphosphate aldolase, class I: lsrF.
(9) From the product of step 7: D-Erythrose 4-phosphate + D-Fructose 6-phosphate <=> Sedoheptulose 7-phosphate + D-Glyceraldehyde 3-phosphate. Reaction R08575 (tal), as in step 2 of reaction sequence 1.
(10) From the product of step 8: Sedoheptulose 1,7-bisphosphate <=> Sedoheptulose 7-phosphate. Reaction R01845. No gene is listed for this step.
(11) Sedoheptulose 7-phosphate + D-Glyceraldehyde 3-phosphate <=> D-Ribose 5-phosphate + D-Xylulose 5-phosphate. Reaction R01641 (aptA_1, aptB_1, aptA_2, aptB_2, aptB_3, aptA_3, aptB_4, aptA_4), as in step 3 of reaction sequence 1.
(12) D-Ribose 5-phosphate <=> D-Ribulose 5-phosphate. Reaction R01056 (ywlF), as in step 5 of reaction sequence 1.
(13) From the product of step 11: D-Xylulose 5-phosphate <=> D-Ribulose 5-phosphate. Reaction R01529 (rpe), as in step 4 of reaction sequence 1.
(14) D-Ribulose 5-phosphate <=> D-Ribulose 1,5-bisphosphate. Reaction R01523. No gene is listed for this step.

Reaction sequence 5 (genes listed for only part of it):
(1) beta-D-Glucose 6-phosphate <=> D-Glucono-1,5-lactone 6-phosphate. Reaction R02736 or R10907. No gene is listed for this step.
(2) D-Glucono-1,5-lactone 6-phosphate <=> 6-Phospho-D-gluconate. D-Glucono-1,5-lactone 6-phosphate + H2O <=> 6-Phospho-D-gluconate (R02035, EC 3.1.1.31). Catalysed by 6-phosphogluconolactonase: pgl (BLHYD_14540).
(3) 6-Phospho-D-gluconate <=> D-Ribulose 5-phosphate. 6-Phospho-D-gluconate + NADP+ <=> D-Ribulose 5-phosphate + CO2 + NADPH + H+ (R01528, EC 1.1.1.44). Catalysed by 6-phosphogluconate dehydrogenase: gnd (BLHYD_31960). Alternatively: 6-Phospho-D-gluconate + NAD+ <=> D-Ribulose 5-phosphate + CO2 + NADH + H+ (R10221, EC 1.1.1.343). Catalysed by 6-phosphogluconate dehydrogenase: gnd.
(4) D-Ribulose 5-phosphate <=> D-Xylulose 5-phosphate. Reaction R01529 (rpe), as in step 4 of reaction sequence 1.
(5) From the product of step 3: D-Ribulose 5-phosphate <=> D-Ribose 5-phosphate. Reaction R01056 (ywlF), as in step 5 of reaction sequence 1.
(6) D-Ribose 5-phosphate + D-Xylulose 5-phosphate <=> Sedoheptulose 7-phosphate + D-Glyceraldehyde 3-phosphate. Reaction R01641 (aptA_1, aptB_1, aptA_2, aptB_2, aptB_3, aptA_3, aptB_4, aptA_4), as in step 3 of reaction sequence 1.
(7) Sedoheptulose 7-phosphate + D-Glyceraldehyde 3-phosphate <=> D-Erythrose 4-phosphate + D-Fructose 6-phosphate. Reaction R08575 (tal), as in step 2 of reaction sequence 1.
(8) D-Erythrose 4-phosphate + D-Xylulose 5-phosphate <=> D-Fructose 6-phosphate + D-Glyceraldehyde 3-phosphate. Reaction R01067 (aptA_1, aptB_1, aptA_2, aptB_2, aptB_3, aptA_3, aptB_4, aptA_4), as in step 1 of reaction sequence 1.
(9) D-Fructose 6-phosphate <=> alpha-D-Glucose 6-phosphate. alpha-D-Glucose 6-phosphate <=> D-Fructose 6-phosphate (R13199, EC 5.3.1.9). Catalysed by glucose-6-phosphate isomerase: pgi (BLHYD_03140).
(10) alpha-D-Glucose 6-phosphate <=> beta-D-Glucose 6-phosphate (R02739, EC 5.3.1.9). Catalysed by glucose-6-phosphate isomerase: pgi.

Reaction sequence 6 (genes listed for only part of it):
(1) Acetyl-CoA <=> Pyruvate. 2 Reduced ferredoxin + Acetyl-CoA + CO2 + 2 H+ <=> 2 Oxidized ferredoxin + Pyruvate + CoA (R01196, EC 1.2.7.1, 1.2.7.11). Catalysed by pyruvate ferredoxin oxidoreductase alpha subunit: padG_1 (BLHYD_03800); pyruvate ferredoxin oxidoreductase beta subunit: BLHYD_03810; pyruvate ferredoxin oxidoreductase delta subunit: ndhI_1 (BLHYD_03790); pyruvate ferredoxin oxidoreductase gamma subunit: porC_1 (BLHYD_03780); 2-oxoglutarate/2-oxoacid ferredoxin oxidoreductase subunit alpha: korA_1 (BLHYD_10150), korA_2 (BLHYD_17460), padG_2 (BLHYD_28440), padG_3 (BLHYD_28780); 2-oxoglutarate/2-oxoacid ferredoxin oxidoreductase subunit beta: korB_1 (BLHYD_07460), BLHYD_10160, korB_2 (BLHYD_17450), korB_3 (BLHYD_23770), korB_4 (BLHYD_28430); pyruvate-ferredoxin/flavodoxin oxidoreductase: BLHYD_19280. Alternatively: Pyruvate + CoA + Oxidized flavodoxin <=> Acetyl-CoA + CO2 + Reduced flavodoxin (R10866, EC 1.2.8.1). Catalysed by pyruvate-ferredoxin/flavodoxin oxidoreductase: BLHYD_19280.
(2) Pyruvate <=> Phosphoenolpyruvate. ATP + Pyruvate + Orthophosphate <=> AMP + Phosphoenolpyruvate + Diphosphate (R00206, EC 2.7.9.1). Catalysed by pyruvate, orthophosphate dikinase: ppdK (BLHYD_13960).
(3) Phosphoenolpyruvate <=> Oxaloacetate. Reaction R00345. No gene is listed for this step.
Alternative to steps 2-3: Pyruvate <=> Oxaloacetate. ATP + Pyruvate + HCO3- <=> ADP + Orthophosphate + Oxaloacetate (R00344, EC 6.4.1.1). Catalysed by pyruvate carboxylase: pycA (BLHYD_19290).
(4) Oxaloacetate <=> (S)-Malate. Reaction R00342. No gene is listed for this step.
(5) (S)-Malate <=> Fumarate. (S)-Malate <=> Fumarate + H2O (R01082, EC 4.2.1.2). Catalysed by fumarate hydratase subunit alpha: ttdA (BLHYD_00250); fumarate hydratase subunit beta: fumB (BLHYD_00260).
(6) Fumarate <=> Succinate. Reaction R02164 or R00402. No gene is listed for this step.
(7) Succinate <=> Succinyl-CoA. ATP + Succinate + CoA <=> ADP + Orthophosphate + Succinyl-CoA (R00405, EC 6.2.1.5). Catalysed by succinyl-CoA synthetase alpha subunit: sucD (BLHYD_10190); succinyl-CoA synthetase beta subunit: sucC (BLHYD_10180).
(8) Succinyl-CoA <=> 2-Oxoglutarate. 2 Reduced ferredoxin + Succinyl-CoA + CO2 + 2 H+ <=> 2 Oxidized ferredoxin + 2-Oxoglutarate + CoA (R01197, EC 1.2.7.11, 1.2.7.3). Catalysed by 2-oxoglutarate/2-oxoacid ferredoxin oxidoreductase subunit alpha: korA_1, korA_2, padG_2, padG_3; 2-oxoglutarate/2-oxoacid ferredoxin oxidoreductase subunit beta: korB_1, BLHYD_10160, korB_2, korB_3, korB_4; 2-oxoglutarate ferredoxin oxidoreductase subunit delta: napF_1 (BLHYD_07440), BLHYD_10200, ndhI_2 (BLHYD_17470), BLHYD_28450, napF_4 (BLHYD_28790); 2-oxoglutarate ferredoxin oxidoreductase subunit gamma: porC_2 (BLHYD_07470), BLHYD_10170, BLHYD_17440, BLHYD_23760, BLHYD_28420, BLHYD_28760.
(9) 2-Oxoglutarate <=> Isocitrate. Isocitrate + NADP+ <=> 2-Oxoglutarate + CO2 + NADPH + H+ (R00267, EC 1.1.1.42). Catalysed by isocitrate dehydrogenase: icd (BLHYD_15670).
(10) Isocitrate <=> cis-Aconitate. Isocitrate <=> cis-Aconitate + H2O (R01900, EC 4.2.1.3). Catalysed by aconitate hydratase: leuC (BLHYD_03180).
(11) cis-Aconitate <=> Citrate. Citrate <=> cis-Aconitate + H2O (R01325, EC 4.2.1.3). Catalysed by aconitate hydratase: leuC.
(12) Citrate <=> (3S)-Citryl-CoA. Reaction R01322. No gene is listed for this step.
(13) (3S)-Citryl-CoA <=> Oxaloacetate + Acetyl-CoA. Reaction R00354. No gene is listed for this step.

Reaction sequence 7 (genes listed for only part of it):
(1) CO2 <=> CO. CO + H2O + 2 Oxidized ferredoxin <=> CO2 + 2 Reduced ferredoxin + 2 H+ (R07157, EC 1.2.7.4). Catalysed by anaerobic carbon-monoxide dehydrogenase iron sulfur subunit: padI (BLHYD_10760); anaerobic carbon-monoxide dehydrogenase catalytic subunit: cooS1_1 (BLHYD_10750), cooS1_2 (BLHYD_15380), cooS1_3 (BLHYD_31740).
(2) From the substrate of step 1: CO2 <=> Formate. Reaction R00134 or R12754. No gene is listed for this step.
(3) Formate + Tetrahydrofolate <=> 10-Formyltetrahydrofolate. Tetrahydrofolate + Formate + ATP <=> ADP + Orthophosphate + 10-Formyltetrahydrofolate (R00943, EC 6.3.4.3). Catalysed by formate--tetrahydrofolate ligase: fhs_1 (BLHYD_15470), fhs_2 (BLHYD_29960).
(4) 10-Formyltetrahydrofolate <=> 5,10-Methenyltetrahydrofolate. 5,10-Methenyltetrahydrofolate + H2O <=> 10-Formyltetrahydrofolate + H+ (R01655, EC 3.5.4.9). Catalysed by methylenetetrahydrofolate dehydrogenase (NADP+) / methenyltetrahydrofolate cyclohydrolase: folD (BLHYD_15490).
(5) 5,10-Methenyltetrahydrofolate <=> 5,10-Methylenetetrahydrofolate. 5,10-Methylenetetrahydrofolate + NADP+ <=> 5,10-Methenyltetrahydrofolate + NADPH (R01220, EC 1.5.1.5). Catalysed by methylenetetrahydrofolate dehydrogenase (NADP+) / methenyltetrahydrofolate cyclohydrolase: folD.
(6) 5,10-Methylenetetrahydrofolate <=> 5-Methyltetrahydrofolate. 5-Methyltetrahydrofolate + NAD+ <=> 5,10-Methylenetetrahydrofolate + NADH + H+ (R07168, EC 1.5.1.54). Catalysed by methylenetetrahydrofolate reductase (NADH): yitJ_1 (BLHYD_03960).
(7) CO + 5-Methyltetrahydrofolate <=> Tetrahydrofolate + Acetyl-CoA. 5-Methyltetrahydrofolate + Co(I) corrinoid protein + H+ <=> Methyl-Co(III) corrinoid protein + Tetrahydrofolate (R02289, EC 2.1.1.258). Catalysed by 5-methyltetrahydrofolate corrinoid/iron sulfur protein methyltransferase: acsE (BLHYD_15440). Then: Acetyl-CoA + Co(I) corrinoid protein + H+ <=> CO + Methyl-Co(III) corrinoid protein + CoA (R08433, EC 2.3.1.169). Catalysed by acetyl-CoA synthase: BLHYD_15400, BLHYD_15410, BLHYD_31730. Alternatively: Tetrahydrofolate + Acetyl-CoA <=> 5-Methyltetrahydrofolate + CoA + CO (R10243, EC 2.1.1.258, 2.3.1.169). Catalysed by acetyl-CoA decarbonylase/synthase, CODH/ACS complex subunit delta: acsD (BLHYD_15420); acetyl-CoA decarbonylase/synthase, CODH/ACS complex subunit gamma: acsC (BLHYD_15430); acetyl-CoA synthase: BLHYD_15400, BLHYD_15410, BLHYD_31730; 5-methyltetrahydrofolate corrinoid/iron sulfur protein methyltransferase: acsE.

Further reactions:
Acetyl-CoA <=> Malonyl-CoA. ATP + Acetyl-CoA + HCO3- <=> ADP + Orthophosphate + Malonyl-CoA (R00742, EC 6.4.1.2). Catalysed by acetyl-CoA carboxylase, biotin carboxylase subunit: accC_1 (BLHYD_20870), accC_2 (BLHYD_26820); acetyl-CoA carboxylase biotin carboxyl carrier protein: accB_1 (BLHYD_20890), accB_2 (BLHYD_26830).
4-Hydroxy-2-oxopentanoate <=> Pyruvate + Acetaldehyde. Acetaldehyde + Pyruvate <=> 4-Hydroxy-2-oxopentanoate (R00750, EC 4.1.3.39). Catalysed by 4-hydroxy 2-oxovalerate aldolase: mhpE (BLHYD_01550).
Acetaldehyde <=> Acetyl-CoA. Acetaldehyde + CoA + NAD+ <=> Acetyl-CoA + NADH + H+ (R00228, EC 1.2.1.10). Catalysed by acetaldehyde dehydrogenase / alcohol dehydrogenase: adhE_1 (BLHYD_03360).
Oxaloacetate + Acetyl-CoA <=> Citrate. Citrate + CoA <=> Acetyl-CoA + H2O + Oxaloacetate (R00351, EC 2.3.3.1, 2.3.3.5). Catalysed by citrate synthase: citA (BLHYD_12970), prpC1 (BLHYD_19100).
Isocitrate <=> Oxalosuccinate. Isocitrate + NADP+ <=> Oxalosuccinate + NADPH + H+ (R01899, EC 1.1.1.42). Catalysed by isocitrate dehydrogenase: icd.
Oxalosuccinate <=> 2-Oxoglutarate. Oxalosuccinate <=> 2-Oxoglutarate + CO2 (R00268, EC 1.1.1.42). Catalysed by isocitrate dehydrogenase: icd.
2-Oxoglutarate <=> L-Glutamate. L-Glutamate + NADP+ + H2O <=> 2-Oxoglutarate + Ammonia + NADPH + H+ (R00248, EC 1.4.1.13, 1.4.1.4). Catalysed by glutamate dehydrogenase (NADP+): gdh_2 (BLHYD_34380); glutamate synthase (NADPH) small chain: gltB_1 (BLHYD_23570).
L-Lysine <=> D-Lysine (R00460, EC 5.1.1.10). Catalysed by amino-acid racemase: ygeA (BLHYD_02490).
Glycine <=> L-Serine. 5,10-Methylenetetrahydrofolate + Glycine + H2O <=> Tetrahydrofolate + L-Serine (R00945, EC 2.1.2.1). Catalysed by glycine hydroxymethyltransferase: glyA_1 (BLHYD_00830), glyA_2 (BLHYD_08910), glyA_3 (BLHYD_09890), glyA_4 (BLHYD_31130).
Hydroxypyruvate <=> D-Glycerate. D-Glycerate + NAD+ <=> Hydroxypyruvate + NADH + H+ (R01388, EC 1.1.1.29, 1.1.1.81). Catalysed by glycerate dehydrogenase: hpr_3 (BLHYD_08780), hpr_4 (BLHYD_26860), hpr_5 (BLHYD_31370), hpr_6 (BLHYD_33670); glyoxylate/hydroxypyruvate/2-ketogluconate reductase: ghrB_1 (BLHYD_11390).
D-Glycerate <=> 2-Phospho-D-glycerate. D-Glycerate + ATP <=> 2-Phospho-D-glycerate + ADP (R08572, EC 2.7.1.165). Catalysed by glycerate 2-kinase: garK (BLHYD_02310); glycerate 2-kinase: BLHYD_03580.
2-Phospho-D-glycerate <=> Phosphoenolpyruvate. 2-Phospho-D-glycerate <=> Phosphoenolpyruvate + H2O (R00658, EC 4.2.1.11). Catalysed by enolase 1/2/3: eno_1 (BLHYD_03570), eno_2 (BLHYD_23380).
Phenylacetic acid <=> Phenylacetyl-CoA. ATP + Phenylacetic acid + CoA <=> AMP + Diphosphate + Phenylacetyl-CoA (R02539, EC 6.2.1.30). Catalysed by phenylacetate-CoA ligase: paaK (BLHYD_07350).
CO2 <=> Formylmethanofuran. Formylmethanofuran + 2 Oxidized ferredoxin + H2O <=> Methanofuran + 2 Reduced ferredoxin + CO2 + 2 H+ (R03015, EC 1.2.7.12). Catalysed by formylmethanofuran dehydrogenase subunit E: BLHYD_18170.
Acetyl-CoA <=> 5-Methyl-5,6,7,8-tetrahydromethanopterin. Acetyl-CoA + 5,6,7,8-Tetrahydromethanopterin <=> CoA + 5-Methyl-5,6,7,8-tetrahydromethanopterin + CO (R09096). Catalysed by acetyl-CoA decarbonylase/synthase, CODH/ACS complex subunit delta: acsD; acetyl-CoA decarbonylase/synthase, CODH/ACS complex subunit gamma: acsC.
L-Aspartate <=> 4-Phospho-L-aspartate. ATP + L-Aspartate <=> ADP + 4-Phospho-L-aspartate (R00480, EC 2.7.2.4). Catalysed by aspartate kinase: yclM (BLHYD_08150).
4-Phospho-L-aspartate <=> L-Aspartate 4-semialdehyde. L-Aspartate 4-semialdehyde + Orthophosphate + NADP+ <=> 4-Phospho-L-aspartate + NADPH + H+ (R02291, EC 1.2.1.11). Catalysed by aspartate-semialdehyde dehydrogenase: asd2 (BLHYD_17720).
L-Ribulose 5-phosphate <=> D-Xylulose 5-phosphate (R05850, EC 5.1.3.4). Catalysed by L-ribulose-5-phosphate 4-epimerase: drdA_1 (BLHYD_09770), ulaF (BLHYD_31650).
Glycerone <=> Glycerone phosphate. ATP + Glycerone <=> ADP + Glycerone phosphate (R01011, EC 2.7.1.29). Catalysed by triose/dihydroxyacetone kinase / FAD-AMP lyase (cyclizing): BLHYD_11410.
D-Fructose 6-phosphate <=> D-Fructose 1,6-bisphosphate. ATP + D-Fructose 6-phosphate <=> ADP + D-Fructose 1,6-bisphosphate (R00756, EC 2.7.1.11). Catalysed by 6-phosphofructokinase 1: pfkA_1 (BLHYD_00530), pfkA_2 (BLHYD_15110); ATP-dependent phosphofructokinase / diphosphate-dependent phosphofructokinase: pfp_1 (BLHYD_07340), pfp_2 (BLHYD_13950), pfp_3 (BLHYD_28980), pfp_4 (BLHYD_30520).
Oxaloacetate <=> Phosphoenolpyruvate. ATP + Oxaloacetate <=> ADP + Phosphoenolpyruvate + CO2 (R00341, EC 4.1.1.49). Catalysed by phosphoenolpyruvate carboxykinase (ATP): pckA (BLHYD_21520).
Sulfite <=> Hydrogen sulfide. Hydrogen sulfide + 3 NADP+ + 3 H2O <=> Sulfite + 3 NADPH + 3 H+ (R00858, EC 1.8.1.2). Catalysed by anaerobic sulfite reductase subunit C: asrC (BLHYD_05050); anaerobic sulfite reductase subunit A: asrA (BLHYD_05070); anaerobic sulfite reductase subunit B: asrB (BLHYD_05060).
CO <=> Acetyl-CoA. Acetyl-CoA + Tetrahydrosarcinapterin <=> CoA + 5-Methyl-H4SPT + CO (R10219). Catalysed by acetyl-CoA decarbonylase/synthase, CODH/ACS complex subunit delta: acsD; acetyl-CoA decarbonylase/synthase, CODH/ACS complex subunit gamma: acsC.
Acetaldehyde <=> Acetate. Acetaldehyde + NAD+ + H2O <=> Acetate + NADH + H+ (R00710, EC 1.2.1.3). Catalysed by aldehyde dehydrogenase (NAD+): aldH1 (BLHYD_10980).
Acetate <=> Acetyl-CoA. ATP + Acetate + CoA <=> ADP + Acetyl-CoA + Orthophosphate (R00229, EC 6.2.1.13). Catalysed by acetate---CoA ligase (ADP-forming): fcs1 (BLHYD_07480).
Acetylene <=> Ethylene. Acetylene + Reduced ferredoxin + 2 H+ + ATP + H2O <=> Ethylene + Oxidized ferredoxin + ADP + Orthophosphate (R05496, EC 1.18.6.1). Catalysed by nitrogenase iron protein NifH: nifH1 (BLHYD_02530).

The pathway described above: Microbial metabolism in diverse environments - Blautia hydrogenotrophica
KEGG pathway bhv01120
Class: Pathway map
